Ether lipid metabolism in Scheffersomyces stipitis (strain ATCC 58785 / CBS 6054 / NBRC 10063 / NRRL Y-11545)
Subsystem of Path2Models BMID000000141041, a genome-scale metabolic model of Scheffersomyces stipitis (strain ATCC 58785 / CBS 6054 / NBRC 10063 / NRRL Y-11545). It holds 12 reactions and 7 genes.
The model assigns no subsystems; reactions are grouped by the KEGG pathway of their KEGG reaction, so a group may be only a fragment of its pathway. Arrows are two-way because the pipeline did not curate directions.

reaction | equation | compartment | EC | gene rule | PMID
MNXR48670_i: R04360 | H(+) + NADPH + O-alkylglycerone phosphate <=> NADP(+) + 1-alkyl-sn-glycerol 3-phosphate | intracellular | 1.1.1.101 | PICST_85576 | -
MNXR6275_i: 1-Alkyl-2-acetyl-sn-glycero-3-phosphocholine acetohydrolase | H(+) + 1-alkyl-sn-glycero-3-phosphocholine + acetate <=> 1-alkyl-2-acetyl-sn-glycero-3-phosphocholine + H2O | intracellular | 3.1.1.47 | PAC1 [PICST_76411] or LPT1 [PICST_61839] | -
MNXR7817_i: Acetyl-CoA:1-alkyl-sn-glycero-3-phosphocholine 2-O-acetyltransferase | 1-alkyl-sn-glycero-3-phosphocholine + acetyl-CoA(4-) <=> CoA + 1-alkyl-2-acetyl-sn-glycero-3-phosphocholine | intracellular | 2.3.1.67 | LPT1 [PICST_61839] or PAC1 [PICST_76411] | -
MNXR47457_i: Plasmanylcholine 2-acylhydrolase | 1-alkyl-sn-glycero-3-phosphocholine + fatty acid anion <=> 2-acyl-1-alkyl-sn-glycero-3-phosphocholine + H2O | intracellular | 3.1.1.4 | PICST_40606 | -
MNXR7814_i: Acyl-CoA:1-alkyl-sn-glycero-3-phosphocholine O-acyltransferase | 1-alkyl-sn-glycero-3-phosphocholine + acyl-CoA <=> CoA + 2-acyl-1-alkyl-sn-glycero-3-phosphocholine | intracellular | 2.3.1.23, 2.3.1.63 | PICST_40606 | -
MNXR35994_i: 1-Alkyl-2-acyl-sn-glycero-3-phosphate phosphohydrolase | H2O + 2-Acyl-1-alkyl-sn-glycero-3-phosphate <=> 2 H(+) + phosphate + 1-alkyl-2-acyl-sn-glycerol | intracellular | 3.1.3.4 | SMP2 [PICST_81508] | -
MNXR47456_i: CDPethanolamine:1-alkyl-2-acylglycerol ethanolaminephosphotransferase | CDP-ethanolamine(1-) + 1-alkyl-2-acyl-sn-glycerol <=> CMP + 1-alkyl-2-acyl-sn-glycero-3-phosphoethanolamine | intracellular | 2.7.8.1 | EPT1 [PICST_40464] | -
MNXR36416_i: Plasmenylethanolamine 2-acylhydrolase | 1-(alk-1-enyl)-sn-glycero-3-phosphoethanolamine + fatty acid anion <=> 1-(alk-1-enyl)-2-acyl-sn-glycero-3-phosphoethanolamine + H2O | intracellular | 3.1.1.4 | PICST_40606 | -
MNXR17268_i: R07384 | H(+) + 1-(alk-1-enyl)-2-acyl-sn-glycero-3-phosphoethanolamine + CMP <=> 1-O-(alk-1-enyl)-2-O-acylglycerol + CDP-ethanolamine(1-) | intracellular | 2.7.8.1 | EPT1 [PICST_40464] | -
MNXR17265_i: Plasmenylethanolamine ethanolamine phosphohydrolase | H(+) + phosphoethanolamine + 1-O-(alk-1-enyl)-2-O-acylglycerol <=> 1-(alk-1-enyl)-2-acyl-sn-glycero-3-phosphoethanolamine + H2O | intracellular | 3.1.4.3 | EPT1 [PICST_40464] | -
MNXR17269_i: R07385 | H(+) + 1-(alk-1-enyl)-2-acyl-sn-glycero-3-phosphoethanolamine + H2O <=> ethanolamine + 2-Acyl-1-(1-alkenyl)-sn-glycero-3-phosphate | intracellular | 3.1.4.4 | PLD1 [PICST_81277] | -
MNXR26371_i: Acyl-CoA:1-alkenylglycerophosphoethanolamine O-acyltransferase | CoA + 1-(alk-1-enyl)-2-acyl-sn-glycero-3-phosphoethanolamine <=> acyl-CoA + 1-(alk-1-enyl)-sn-glycero-3-phosphoethanolamine | intracellular | 2.3.1.121 | PICST_40606 | -

Genes: PICST_85576, EPT1, PAC1, LPT1, PICST_40606, PLD1, SMP2